# Biosynthesis of nucleotide sugars - Pseudoduganella flava
KEGG pathway mfla01250
Organism: Pseudoduganella flava (Prokaryotes > Bacteria > Betaproteobacteria > Pseudoduganella)
Genes are placed on KEGG's reference pathway by orthology. The organism may not use every step.
Class: Pathway map

UDP-MurNAc biosynthesis, Fru-6P => UDP-MurNAc (module M00995, complete in this genome):
1. D-Fructose 6-phosphate => D-Glucosamine 6-phosphate. L-Glutamine + D-Fructose 6-phosphate <=> L-Glutamate + D-Glucosamine 6-phosphate (R00768, EC 2.6.1.16). Catalysed by glutamine---fructose-6-phosphate transaminase (isomerizing): glmS (GO485_15970), GO485_23005.
2. D-Glucosamine 6-phosphate => alpha-D-Glucosamine 1-phosphate. alpha-D-Glucosamine 1-phosphate <=> D-Glucosamine 6-phosphate (R02060, EC 5.4.2.10). Catalysed by phosphoglucosamine mutase: glmM (GO485_26685).
3. alpha-D-Glucosamine 1-phosphate => N-Acetyl-alpha-D-glucosamine 1-phosphate. Acetyl-CoA + alpha-D-Glucosamine 1-phosphate <=> CoA + N-Acetyl-alpha-D-glucosamine 1-phosphate (R05332, EC 2.3.1.157). Catalysed by bifunctional UDP-N-acetylglucosamine pyrophosphorylase / glucosamine-1-phosphate N-acetyltransferase: glmU (GO485_15985).
4. N-Acetyl-alpha-D-glucosamine 1-phosphate => UDP-N-acetyl-alpha-D-glucosamine. UTP + N-Acetyl-alpha-D-glucosamine 1-phosphate <=> Diphosphate + UDP-N-acetyl-alpha-D-glucosamine (R00416, EC 2.7.7.23). Catalysed by bifunctional UDP-N-acetylglucosamine pyrophosphorylase / glucosamine-1-phosphate N-acetyltransferase: glmU.
5. UDP-N-acetyl-alpha-D-glucosamine => UDP-N-acetyl-3-(1-carboxyvinyl)-D-glucosamine. Phosphoenolpyruvate + UDP-N-acetyl-alpha-D-glucosamine <=> UDP-N-acetyl-3-(1-carboxyvinyl)-D-glucosamine + Orthophosphate (R00660, EC 2.5.1.7). Catalysed by UDP-N-acetylglucosamine 1-carboxyvinyltransferase: murA (GO485_15120).
6. UDP-N-acetyl-3-(1-carboxyvinyl)-D-glucosamine => UDP-N-acetylmuramate. UDP-N-acetylmuramate + NAD+ <=> UDP-N-acetyl-3-(1-carboxyvinyl)-D-glucosamine + NADH + H+ (R03191, EC 1.3.1.98). Catalysed by UDP-N-acetylmuramate dehydrogenase: murB (GO485_24345). Alternatively: UDP-N-acetylmuramate + NADP+ <=> UDP-N-acetyl-3-(1-carboxyvinyl)-D-glucosamine + NADPH + H+ (R03192, EC 1.3.1.98). Catalysed by UDP-N-acetylmuramate dehydrogenase: murB.

CMP-KDO biosynthesis, ribulose-5P => CMP-KDO (module M00063, complete in this genome):
1. D-Ribulose 5-phosphate => D-Arabinose 5-phosphate. D-Arabinose 5-phosphate <=> D-Ribulose 5-phosphate (R01530, EC 5.3.1.13). Catalysed by arabinose-5-phosphate isomerase: GO485_18600.
2. D-Arabinose 5-phosphate => 3-Deoxy-D-manno-octulosonate 8-phosphate. 3-Deoxy-D-manno-octulosonate 8-phosphate + Orthophosphate <=> Phosphoenolpyruvate + D-Arabinose 5-phosphate + H2O (R03254, EC 2.5.1.55). Catalysed by 2-dehydro-3-deoxyphosphooctonate aldolase (KDO 8-P synthase): kdsA (GO485_08925).
3. 3-Deoxy-D-manno-octulosonate 8-phosphate => 3-Deoxy-D-manno-octulosonate. 3-Deoxy-D-manno-octulosonate 8-phosphate + H2O <=> 3-Deoxy-D-manno-octulosonate + Orthophosphate (R03350, EC 3.1.3.45). Catalysed by 3-deoxy-D-manno-octulosonate 8-phosphate phosphatase (KDO 8-P phosphatase): GO485_18605.
4. 3-Deoxy-D-manno-octulosonate => CMP-3-deoxy-D-manno-octulosonate. CTP + 3-Deoxy-D-manno-octulosonate <=> Diphosphate + CMP-3-deoxy-D-manno-octulosonate (R03351, EC 2.7.7.38). Catalysed by 3-deoxy-manno-octulosonate cytidylyltransferase (CMP-KDO synthetase): kdsB (GO485_23675).

dTDP-L-Rha biosynthesis, Glc-1P => dTDP-L-Rha (module M00793, complete in this genome):
1. D-Glucose 1-phosphate => dTDP-glucose. dTTP + D-Glucose 1-phosphate <=> Diphosphate + dTDP-glucose (R02328, EC 2.7.7.24). Catalysed by glucose-1-phosphate thymidylyltransferase: rfbA (GO485_11785).
2. dTDP-glucose => dTDP-4-oxo-6-deoxy-D-glucose. dTDP-glucose <=> dTDP-4-oxo-6-deoxy-D-glucose + H2O (R06513, EC 4.2.1.46). Catalysed by dTDP-glucose 4,6-dehydratase: rfbB (GO485_11790).
3. dTDP-4-oxo-6-deoxy-D-glucose <=> dTDP-4-dehydro-beta-L-rhamnose (R06514, EC 5.1.3.13). Catalysed by dTDP-4-dehydrorhamnose 3,5-epimerase: rfbC (GO485_11780), GO485_14680.
4. dTDP-4-dehydro-beta-L-rhamnose => dTDP-L-rhamnose. dTDP-L-rhamnose + NADP+ <=> dTDP-4-dehydro-beta-L-rhamnose + NADPH + H+ (R02777, EC 1.1.1.133). Catalysed by dTDP-4-dehydrorhamnose reductase: rfbD (GO485_11775), GO485_14675, GO485_19460, GO485_28820.

UDP-GalNAcA biosynthesis, UDP-GlcNAc => UDP-GalNAcA (module M01036, complete in this genome):
1. UDP-N-acetyl-alpha-D-glucosamine => UDP-N-acetyl-2-amino-2-deoxy-D-glucuronate. UDP-N-acetyl-alpha-D-glucosamine + 2 NAD+ + H2O <=> UDP-N-acetyl-2-amino-2-deoxy-D-glucuronate + 2 NADH + 2 H+ (R00421, EC 1.1.1.136). Catalysed by UDP-N-acetyl-D-glucosamine/UDP-N-acetyl-D-galactosamine dehydrogenase: GO485_16845.
2. UDP-N-acetyl-2-amino-2-deoxy-D-glucuronate <=> UDP-N-acetyl-D-galactosaminuronic acid (R08706, EC 5.1.3.45). Catalysed by UDP-N-acetylglucosamine/UDP-N-acetyl-alpha-D-glucosaminouronate 4-epimerase: GO485_16850.
3. From the substrate of step 1: UDP-N-acetyl-alpha-D-glucosamine <=> UDP-N-acetyl-D-galactosamine (R00418, EC 5.1.3.7). Catalysed by UDP-N-acetylglucosamine/UDP-N-acetyl-alpha-D-glucosaminouronate 4-epimerase: GO485_16850.
4. UDP-N-acetyl-D-galactosamine => UDP-N-acetyl-D-galactosaminuronic acid. UDP-N-acetyl-D-galactosamine + 2 NAD+ + H2O <=> UDP-N-acetyl-D-galactosaminuronic acid + 2 NADH + 2 H+ (R06894, EC 1.1.1.-). Catalysed by UDP-N-acetyl-D-glucosamine/UDP-N-acetyl-D-galactosamine dehydrogenase: GO485_16845.

UDP-MurNAc biosynthesis, anhMurNAc => UDP-MurNAc (module M00996, complete in this genome):
1. 1,6-Anhydro-N-acetyl-beta-muramate => N-Acetylmuramic acid 6-phosphate. ATP + 1,6-Anhydro-N-acetyl-beta-muramate + H2O <=> ADP + N-Acetylmuramic acid 6-phosphate (R12755, EC 2.7.1.170). Catalysed by anhydro-N-acetylmuramic acid kinase: GO485_20335.
2. N-Acetylmuramic acid 6-phosphate => N-Acetylmuramate. N-Acetylmuramic acid 6-phosphate + H2O <=> N-Acetylmuramate + Orthophosphate (R11785, EC 3.1.3.105). Catalysed by N-acetyl-D-muramate 6-phosphate phosphatase: GO485_23215.
3. N-Acetylmuramate => N-Acetylmuramic acid alpha-1-phosphate. N-Acetylmuramate + ATP <=> N-Acetylmuramic acid alpha-1-phosphate + ADP (R11024, EC 2.7.1.221). Catalysed by N-acetylmuramate 1-kinase: GO485_13625.
4. N-Acetylmuramic acid alpha-1-phosphate => UDP-N-acetylmuramate. N-Acetylmuramic acid alpha-1-phosphate + UTP <=> UDP-N-acetylmuramate + Diphosphate (R11025, EC 2.7.7.99). Catalysed by N-acetyl-alpha-D-muramate 1-phosphate uridylyltransferase: GO485_13630.

UDP-Glc biosynthesis, Glc => UDP-Glc (module M00549, complete in this genome):
1. alpha-D-Glucose => alpha-D-Glucose 6-phosphate. ATP + alpha-D-Glucose <=> ADP + alpha-D-Glucose 6-phosphate (R01786, EC 2.7.1.2). Catalysed by glucokinase: GO485_10425, GO485_22060.
2. alpha-D-Glucose 6-phosphate => D-Glucose 1-phosphate. D-Glucose 1-phosphate <=> alpha-D-Glucose 6-phosphate (R00959, EC 5.4.2.2). Catalysed by phosphoglucomutase: GO485_10480; phosphomannomutase / phosphoglucomutase: GO485_11760.
3. D-Glucose 1-phosphate => UDP-glucose. UTP + D-Glucose 1-phosphate <=> Diphosphate + UDP-glucose (R00289, EC 2.7.7.9). Catalysed by UTP--glucose-1-phosphate uridylyltransferase: galU (GO485_04370); UTP---glucose-1-phosphate uridylyltransferase: GO485_23890.

GDP-Man biosynthesis, Fru-6P => GDP-Man (module M01000, complete in this genome):
1. D-Fructose 6-phosphate <=> D-Mannose 6-phosphate. D-Mannose 6-phosphate <=> D-Fructose 6-phosphate (R00772, EC 5.3.1.8). Catalysed by mannose-1-phosphate guanylyltransferase / mannose-6-phosphate isomerase: GO485_23895.
2. D-Mannose 6-phosphate <=> D-Mannose 1-phosphate (R01818, EC 5.4.2.8). Catalysed by phosphomannomutase / phosphoglucomutase: GO485_11760.
3. D-Mannose 1-phosphate => GDP-mannose. GTP + D-Mannose 1-phosphate <=> Diphosphate + GDP-mannose (R00885, EC 2.7.7.13). Catalysed by mannose-1-phosphate guanylyltransferase / mannose-6-phosphate isomerase: GO485_23895.

GDP-6-deoxy-Tal biosynthesis, GDP-Man => GDP-6-deoxy-Tal (module M01019, complete in this genome):
1. GDP-mannose => GDP-4-dehydro-6-deoxy-D-mannose. GDP-mannose <=> GDP-4-dehydro-6-deoxy-D-mannose + H2O (R00888, EC 4.2.1.47). Catalysed by GDPmannose 4,6-dehydratase: gmd (GO485_12705).
2. GDP-4-dehydro-6-deoxy-D-mannose => GDP-6-deoxy-D-talose. GDP-6-deoxy-D-talose + NAD+ <=> GDP-4-dehydro-6-deoxy-D-mannose + NADH + H+ (R03396, EC 1.1.1.135). Catalysed by GDP-6-deoxy-D-talose 4-dehydrogenase: GO485_12700. Alternatively: GDP-6-deoxy-D-talose + NADP+ <=> GDP-4-dehydro-6-deoxy-D-mannose + NADPH + H+ (R03398, EC 1.1.1.135). Catalysed by GDP-6-deoxy-D-talose 4-dehydrogenase: GO485_12700.

UDP-Gal biosynthesis, Gal => UDP-Gal (module M00554, complete in this genome):
1. alpha-D-Galactose => alpha-D-Galactose 1-phosphate. ATP + alpha-D-Galactose <=> ADP + alpha-D-Galactose 1-phosphate (R01092, EC 2.7.1.6). Catalysed by galactokinase: galK (GO485_01690), galK (GO485_02730).
2. alpha-D-Galactose 1-phosphate => UDP-alpha-D-galactose. UDP-glucose + alpha-D-Galactose 1-phosphate <=> D-Glucose 1-phosphate + UDP-alpha-D-galactose (R00955, EC 2.7.7.12). Catalysed by UDPglucose--hexose-1-phosphate uridylyltransferase: GO485_02735.

UDP-Galf biosynthesis, UDP-Glc => UDP-Galf (module M01004, complete in this genome):
1. UDP-glucose <=> UDP-alpha-D-galactose (R00291, EC 5.1.3.2). Catalysed by UDP-glucose 4-epimerase: galE (GO485_23885), GO485_29385.
2. UDP-alpha-D-galactose <=> UDP-alpha-D-galactofuranose (R00505, EC 5.4.99.9). Catalysed by UDP-galactopyranose mutase: GO485_01700.

ADP-LDmanHep biosynthesis, sedoheptulose-7P => ADP-LDmanHep (module M00064, partly present):
1. Sedoheptulose 7-phosphate <=> D-glycero-beta-D-manno-Heptose 7-phosphate (R05645, EC 5.3.1.28). Catalysed by D-sedoheptulose 7-phosphate isomerase: GO485_15480.
2. D-glycero-beta-D-manno-Heptose 7-phosphate => D-glycero-beta-D-manno-Heptose 1,7-bisphosphate. ATP + D-glycero-beta-D-manno-Heptose 7-phosphate <=> ADP + D-glycero-beta-D-manno-Heptose 1,7-bisphosphate (R05646, EC 2.7.1.167). Catalysed by D-glycero-beta-D-manno-heptose-7-phosphate kinase: rfaE1 (GO485_23300).
3. D-glycero-beta-D-manno-Heptose 1,7-bisphosphate => D-glycero-beta-D-manno-Heptose 1-phosphate. D-glycero-beta-D-manno-Heptose 1,7-bisphosphate + H2O <=> D-glycero-beta-D-manno-Heptose 1-phosphate + Orthophosphate (R05647, EC 3.1.3.82). Catalysed by D-glycero-D-manno-heptose 1,7-bisphosphate phosphatase: gmhB (GO485_11730).
4. D-glycero-beta-D-manno-Heptose 1-phosphate => ADP-D-glycero-beta-D-manno-heptose. ATP + D-glycero-beta-D-manno-Heptose 1-phosphate <=> Diphosphate + ADP-D-glycero-beta-D-manno-heptose (R05644, EC 2.7.7.70). Catalysed by D-glycero-beta-D-manno-heptose 1-phosphate adenylyltransferase: rfaE2 (GO485_20660).
5. ADP-D-glycero-beta-D-manno-heptose => ADP-L-glycero-beta-D-manno-heptose. Reaction R05176. No gene is listed for this step.

CDP-Abe biosynthesis, Glc-1P => CDP-Abe (module M01030, partly present):
1. D-Glucose 1-phosphate => CDP-glucose. CTP + D-Glucose 1-phosphate <=> Diphosphate + CDP-glucose (R00956, EC 2.7.7.33). Catalysed by glucose-1-phosphate cytidylyltransferase: rfbF (GO485_14690).
2. CDP-glucose => CDP-4-dehydro-6-deoxy-D-glucose. CDP-glucose <=> CDP-4-dehydro-6-deoxy-D-glucose + H2O (R02426, EC 4.2.1.45). Catalysed by CDP-glucose 4,6-dehydratase: rfbG (GO485_14685).
3. CDP-4-dehydro-6-deoxy-D-glucose => CDP-4-dehydro-3,6-dideoxy-D-glucose. CDP-4-dehydro-3,6-dideoxy-D-glucose + NAD+ + H2O <=> CDP-4-dehydro-6-deoxy-D-glucose + NADH + H+ (R03391, EC 1.17.1.1). Catalysed by CDP-4-dehydro-6-deoxyglucose reductase, E3: GO485_22750. Alternatively: CDP-4-dehydro-3,6-dideoxy-D-glucose + NADP+ + H2O <=> CDP-4-dehydro-6-deoxy-D-glucose + NADPH + H+ (R03392, EC 1.17.1.1). Catalysed by CDP-4-dehydro-6-deoxyglucose reductase, E3: GO485_22750.
4. CDP-4-dehydro-3,6-dideoxy-D-glucose => CDP-abequose. Reaction R08711. No gene is listed for this step.

GDP-DDmanHep biosynthesis, sedoheptulose-7P => GDP-DDmanHep (module M01028, partly present):
1. Sedoheptulose 7-phosphate <=> D-glycero-alpha-D-manno-Heptose 7-phosphate (R09769, EC 5.3.1.28). Catalysed by D-sedoheptulose 7-phosphate isomerase: GO485_15480.
2. D-glycero-alpha-D-manno-Heptose 7-phosphate => D-glycero-alpha-D-manno-Heptose 1,7-bisphosphate. Reaction R09770. No gene is listed for this step.
3. D-glycero-alpha-D-manno-Heptose 1,7-bisphosphate => D-glycero-alpha-D-manno-Heptose 1-phosphate. D-glycero-alpha-D-manno-Heptose 1,7-bisphosphate + H2O <=> D-glycero-alpha-D-manno-Heptose 1-phosphate + Orthophosphate (R09771, EC 3.1.3.83). Catalysed by D-glycero-D-manno-heptose 1,7-bisphosphate phosphatase: gmhB.
4. D-glycero-alpha-D-manno-Heptose 1-phosphate => GDP-D-glycero-alpha-D-manno-heptose. Reaction R09772. No gene is listed for this step.

Further reactions:
  dTDP-4-oxo-6-deoxy-D-glucose => dTDP-4-amino-4,6-dideoxy-D-galactose. dTDP-4-amino-4,6-dideoxy-D-galactose + 2-Oxoglutarate <=> dTDP-4-oxo-6-deoxy-D-glucose + L-Glutamate (R04438, EC 2.6.1.59). Catalysed by dTDP-4-amino-4,6-dideoxygalactose transaminase: rffA (GO485_11075).
  UDP-N-acetyl-alpha-D-glucosamine <=> UDP-N-acetyl-D-mannosamine (R00420, EC 5.1.3.14). Catalysed by UDP-N-acetylglucosamine 2-epimerase (non-hydrolysing): GO485_17035.
  GDP-mannose => GDP-D-mannuronate. GDP-mannose + H2O + 2 NAD+ <=> GDP-D-mannuronate + 2 NADH + 2 H+ (R00880, EC 1.1.1.132). Catalysed by GDP-mannose 6-dehydrogenase: GO485_23875.
  alpha-D-Glucose 6-phosphate <=> D-Fructose 6-phosphate (R13199, EC 5.3.1.9). Catalysed by glucose-6-phosphate isomerase: GO485_09185.
  UDP-L-arabinose <=> UDP-L-arabinofuranose (R09009, EC 5.4.99.9). Catalysed by UDP-galactopyranose mutase: GO485_01700.
  N-Acetyl-D-glucosamine => N-Acetyl-alpha-D-glucosamine 1-phosphate. N-Acetyl-D-glucosamine + ATP <=> N-Acetyl-alpha-D-glucosamine 1-phosphate + ADP (R08968, EC 2.7.1.162, 2.7.1.-). Catalysed by N-acetylmuramate 1-kinase: GO485_13625.
  D-Fructose => D-Fructose 6-phosphate. ATP + D-Fructose <=> ADP + D-Fructose 6-phosphate (R00760, EC 2.7.1.4). Catalysed by fructokinase: GO485_03885, GO485_07250, GO485_13780, GO485_21150.

Modules complete in this genome:
  CMP-KDO biosynthesis, ribulose-5P => CMP-KDO (M00063)
  UDP-Glc biosynthesis, Glc => UDP-Glc (M00549)
  UDP-Gal biosynthesis, Gal => UDP-Gal (M00554)
  dTDP-L-Rha biosynthesis, Glc-1P => dTDP-L-Rha (M00793)
  UDP-GlcNAc biosynthesis, prokaryotes, Fru-6P => UDP-GlcNAc (M00909)
  UDP-MurNAc biosynthesis, Fru-6P => UDP-MurNAc (M00995)
  UDP-GalNAcA biosynthesis, UDP-GlcNAc => UDP-GalNAcA (M01036)
  UDP-MurNAc biosynthesis, anhMurNAc => UDP-MurNAc (M00996)
  UDP-Galf biosynthesis, UDP-Glc => UDP-Galf (M01004)
  GDP-Man biosynthesis, Fru-6P => GDP-Man (M01000)
  GDP-6-deoxy-Tal biosynthesis, GDP-Man => GDP-6-deoxy-Tal (M01019)
